Nucleotide Salvage Pathway in an organism or community that the file does not name
Subsystem of lane122s000531_bin.1.o (franciscozorrilla/soil_auxo), a genome-scale metabolic model of an organism or community that the file does not name. It holds 102 reactions and 56 genes.
The model file names no subsystems; reactions are grouped by the subsystem or pathway that their identifiers have in BiGG, VMH, KEGG or MetaCyc, so a group may be only a fragment of its pathway.

- 2',3'-Cyclic UMP + H2O => 3 UMP + H+ in the periplasm. 2',3'-cyclic-nucleotide phosphodiesterase (UMP) (periplasm) (EC 3.1.4.16), encoded by k141_118_flag_1_multi_148_8511_len_12071_4. Rhea 27878, 27879; KEGG R03538; MetaNetX MNXR94723.
- 3 UMP + H2O => Phosphate + Uridine in the periplasm. 3'-nucleotidase (UMP) (periplasm) (EC 3.1.3.6), encoded by k141_118_flag_1_multi_148_8511_len_12071_4. Rhea 27890, 27891; KEGG R01877; MetaNetX MNXR94932.
- 2',3'-Cyclic CMP + H2O => 3 CMP + H+ in the periplasm. 2',3'-cyclic-nucleotide phosphodiesterase (CMP) (periplasm) (EC 3.1.4.16), encoded by k141_118_flag_1_multi_148_8511_len_12071_4. Rhea 27882, 27883; KEGG R03929; MetaNetX MNXR94724.
- 3 CMP + H2O => Cytidine + Phosphate in the periplasm. 3'-nucleotidase (CMP) (periplasm) (EC 3.1.3.6), encoded by k141_118_flag_1_multi_148_8511_len_12071_4. Rhea 27894, 27895; KEGG R02370; MetaNetX MNXR94934.
- 2',3'-Cyclic AMP + H2O => 3 AMP + H+ in the periplasm. 2',3'-cyclic-nucleotide phosphodiesterase (AMP) (periplasm) (EC 3.1.4.16), encoded by k141_118_flag_1_multi_148_8511_len_12071_4. Rhea 27886, 27887; KEGG R03537; MetaNetX MNXR94722.
- 3 AMP + H2O => Adenosine + Phosphate in the periplasm. 3'-nucleotidase (AMP) (periplasm) (EC 3.1.3.6), encoded by k141_118_flag_1_multi_148_8511_len_12071_4. Rhea 27898, 27899; KEGG R01562; MetaNetX MNXR94935.
- 2',3'-Cyclic GMP + H2O => Guanosine 3 phosphate + H+ in the periplasm. 2',3'-cyclic-nucleotide phosphodiesterase (GMP) (periplasm) (EC 3.1.4.16), encoded by k141_118_flag_1_multi_148_8511_len_12071_4. Rhea 27858, 27859; KEGG R05135; MetaNetX MNXR94725.
- Guanosine 3 phosphate + H2O => Guanosine + Phosphate in the periplasm. 3'-nucleotidase (GMP) (periplasm) (EC 3.1.3.6), encoded by k141_118_flag_1_multi_148_8511_len_12071_4. Rhea 27862, 27863; KEGG R02148; MetaNetX MNXR94936.
- AMP + ATP <=> 2 ADP in the cytosol. Adenylate kinase (EC 2.7.4.3), encoded by k141_21_flag_0_multi_171_8380_len_25481_18. Rhea 12973, 12974; KEGG R00127; MetaNetX MNXR95450.
- AMP + GTP <=> ADP + GDP in the cytosol. Adentylate kinase (GTP) (EC 2.7.4.10, 2.7.4.4), encoded by k141_21_flag_0_multi_171_8380_len_25481_18. Rhea 29863, 29864; MetaNetX MNXR95452.
- ATP => CAMP + Diphosphate in the cytosol. Adenylate cyclase (EC 4.6.1.1), encoded by k141_2_flag_1_multi_165_9900_len_397522_370. Rhea 15389, 15390; KEGG R00089; MetaNetX MNXR95444.
- CAMP + H2O => AMP + H+ in the cytosol. 3',5'-cyclic-nucleotide phosphodiesterase (EC 3.1.4.17, 3.1.4.53), encoded by k141_148_flag_1_multi_175_0000_len_121949_58. Rhea 25277, 25278; KEGG R00191; MetaNetX MNXR95886.
- ADPribose + H2O => AMP + 2 H+ + Alpha-D-Ribose 5-phosphate in the cytosol. ADPribose diphosphatase (EC 3.6.1.13), encoded by k141_121_flag_0_multi_182_9847_len_142761_129 or k141_2_flag_1_multi_165_9900_len_397522_75 or k141_41_flag_0_multi_178_3207_len_47828_18 or k141_63_flag_0_multi_181_9736_len_164767_76. MetaNetX MNXR95480.
- AMP + H2O => Adenine + Alpha-D-Ribose 5-phosphate in the cytosol. AMP nucleosidase (EC 3.2.2.4), encoded by k141_75_flag_0_multi_176_7715_len_240425_12. MetaNetX MNXR95827.
- Adenine + H2O + H+ => Hypoxanthine + Ammonium in the cytosol. Adenine deaminase (EC 3.5.4.2), encoded by k141_63_flag_0_multi_181_9736_len_164767_114. Rhea 23688, 23689; KEGG R01244; MetaNetX MNXR95443.
- H2O + Hypoxanthine + NAD+ => H+ + NADH + Xanthine in the cytosol. Hypoxanthine dehydrogenase (EC 1.17.1.4), encoded by k141_2_flag_1_multi_165_9900_len_397522_78. Rhea 24670, 24671; KEGG R01768; MetaNetX MNXR100747.
- Phosphate + Xanthosine <=> Alpha-D-Ribose 1-phosphate + Xanthine in the cytosol. Purine-nucleoside phosphorylase (Xanthosine) (EC 2.4.2.-, 2.4.2.1), encoded by k141_179_flag_1_multi_180_9957_len_502919_491. Rhea 27638, 27639; KEGG R02297; MetaNetX MNXR103349.
- Adenosine + Phosphate <=> Adenine + Alpha-D-Ribose 1-phosphate in the cytosol. Purine-nucleoside phosphorylase (Adenosine) (EC 2.4.2.1), encoded by k141_179_flag_1_multi_180_9957_len_502919_491. Rhea 27642, 27643; KEGG R01561; MetaNetX MNXR103343.
- Adenine + 5-Phospho-alpha-D-ribose 1-diphosphate => AMP + Diphosphate in the cytosol. Adenine phosphoribosyltransferase (EC 2.4.2.7, 2.4.2.8), encoded by k141_63_flag_0_multi_181_9736_len_164767_61. Rhea 16609, 16610; KEGG R00190; MetaNetX MNXR95482.
- Deoxyadenosine + Phosphate <=> 2-Deoxy-D-ribose 1-phosphate + Adenine in the cytosol. Purine-nucleoside phosphorylase (Deoxyadenosine) (EC 2.4.2.1), encoded by k141_179_flag_1_multi_180_9957_len_502919_491. Rhea 27742, 27743; KEGG R02557; MetaNetX MNXR103344.
- Deoxyuridine + Phosphate <=> 2-Deoxy-D-ribose 1-phosphate + Uracil in the cytosol. Deoxyuridine phosphorylase (EC 2.4.2.1, 2.4.2.2, 2.4.2.3, 2.4.2.4), encoded by k141_179_flag_1_multi_180_9957_len_502919_490. Rhea 22824, 22825; KEGG R02484; MetaNetX MNXR97818.
- Deoxyguanosine + Phosphate <=> 2-Deoxy-D-ribose 1-phosphate + Guanine in the cytosol. Purine-nucleoside phosphorylase (Deoxyguanosine) (EC 2.4.2.1, 2.4.2.4), encoded by k141_179_flag_1_multi_180_9957_len_502919_491. Rhea 27738, 27739; KEGG R01969; MetaNetX MNXR103346.
- Deoxyinosine + Phosphate <=> 2-Deoxy-D-ribose 1-phosphate + Hypoxanthine in the cytosol. Purine-nucleoside phosphorylase (Deoxyinosine) (EC 2.4.2.1, 2.4.2.4), encoded by k141_179_flag_1_multi_180_9957_len_502919_491. Rhea 27750, 27751; KEGG R02748; MetaNetX MNXR103348.
- Phosphate + Thymidine <=> 2-Deoxy-D-ribose 1-phosphate + Thymine in the cytosol. Thymidine phosphorylase (EC 2.4.2.2, 2.4.2.4), encoded by k141_179_flag_1_multi_180_9957_len_502919_490. Rhea 16037, 16038; KEGG R01570; MetaNetX MNXR104887.
- Hypoxanthine + 5-Phospho-alpha-D-ribose 1-diphosphate => IMP + Diphosphate in the cytosol. Hypoxanthine phosphoribosyltransferase (Hypoxanthine) (EC 2.4.2.8), encoded by k141_151_flag_0_multi_166_9872_len_311393_315 or k141_160_flag_0_multi_181_9858_len_305387_274. Rhea 17973, 17974; KEGG R01132; MetaNetX MNXR100752.
- Inosine + Phosphate <=> Hypoxanthine + Alpha-D-Ribose 1-phosphate in the cytosol. Purine-nucleoside phosphorylase (Inosine) (EC 2.4.2.1, 2.4.2.15), encoded by k141_179_flag_1_multi_180_9957_len_502919_491. Rhea 27646, 27647; KEGG R01863; MetaNetX MNXR103347.
- Guanosine + Phosphate <=> Guanine + Alpha-D-Ribose 1-phosphate in the cytosol. Purine-nucleoside phosphorylase (Guanosine) (EC 2.4.2.1, 2.4.2.15), encoded by k141_179_flag_1_multi_180_9957_len_502919_491. Rhea 13233, 13234; KEGG R02147; MetaNetX MNXR103345.
- Guanine + H2O + H+ => Ammonium + Xanthine in the cytosol. Guanine deaminase (EC 3.5.4.3), encoded by k141_151_flag_0_multi_166_9872_len_311393_89 or k141_179_flag_1_multi_180_9957_len_502919_203 or k141_63_flag_0_multi_181_9736_len_164767_135. Rhea 14665, 14666; KEGG R01676; MetaNetX MNXR100464.
- H2O + NAD+ + Xanthine => H+ + NADH + Urate in the cytosol. Xanthine dehydrogenase (EC 1.17.1.4), encoded by k141_2_flag_1_multi_165_9900_len_397522_78. Rhea 16669, 16670; KEGG R02103; MetaNetX MNXR105225.
- 5-Phospho-alpha-D-ribose 1-diphosphate + Xanthine => Diphosphate + Xanthosine 5'-phosphate in the cytosol. Xanthine phosphoribosyltransferase (EC 2.4.2.22, 2.4.2.8), encoded by k141_151_flag_0_multi_166_9872_len_311393_315. Rhea 10800, 10801; KEGG R02142; MetaNetX MNXR105243.
- H2O + Xanthosine 5'-phosphate => Phosphate + Xanthosine in the cytosol. 5'-nucleotidase (XMP) (EC 3.1.3.5), encoded by k141_118_flag_1_multi_148_8511_len_12071_4. Rhea 28530, 28531; KEGG R02719; MetaNetX MNXR102029.
- Guanine + 5-Phospho-alpha-D-ribose 1-diphosphate => GMP + Diphosphate in the cytosol. Guanine phosphoribosyltransferase (EC 2.4.2.22, 2.4.2.7, 2.4.2.8), encoded by k141_151_flag_0_multi_166_9872_len_311393_315 or k141_160_flag_0_multi_181_9858_len_305387_274. Rhea 25424, 25425; KEGG R01229; MetaNetX MNXR100409.
- ATP + GMP <=> ADP + GDP in the cytosol. Guanylate kinase (GMP:ATP) (EC 2.7.4.8), encoded by k141_153_flag_0_multi_176_9833_len_253373_30. Rhea 20780, 20781; KEGG R00332; MetaNetX MNXR100144.
- GMP + H2O => Guanosine + Phosphate in the cytosol. 5'-nucleotidase (GMP) (EC 3.1.3.5), encoded by k141_118_flag_1_multi_148_8511_len_12071_4. Rhea 27714, 27715; KEGG R01227; MetaNetX MNXR100381.
- 5,6-dihydrouracil + NAD+ <=> H+ + NADH + Uracil in the cytosol. Dihydrouracil dehydrogenase (NAD) (EC 1.3.1.1), no gene assigned. Rhea 20189, 20190; KEGG R00977; MetaNetX MNXR97816.
- 5-Phospho-alpha-D-ribose 1-diphosphate + Uracil => Diphosphate + UMP in the cytosol. Uracil phosphoribosyltransferase (EC 2.4.2.9), encoded by k141_179_flag_1_multi_180_9957_len_502919_488. Rhea 13017, 13018; KEGG R00966; MetaNetX MNXR105142.
- H2O + UMP => Phosphate + Uridine in the cytosol. 5'-nucleotidase (UMP) (EC 3.1.3.5), encoded by k141_118_flag_1_multi_148_8511_len_12071_4 or k141_179_flag_1_multi_180_9957_len_502919_119. Rhea 29359, 29360; KEGG R00963; MetaNetX MNXR102032.
- ATP + UMP <=> ADP + UDP in the cytosol. UMP kinase (EC 2.7.4.14, 2.7.4.22, 2.7.4.4), encoded by k141_151_flag_0_multi_166_9872_len_311393_124 or k141_179_flag_1_multi_180_9957_len_502919_356. Rhea 24400, 24401; KEGG R00158; MetaNetX MNXR105118.
- 2 ATP + H+ => P1,P4-Bis(5'-adenosyl) tetraphosphate + Diphosphate in the cytosol. Ap4A synthetase (EC 2.7.7), encoded by k141_67_flag_0_multi_188_1597_len_88946_15. Rhea 34935, 34936; MetaNetX MNXR95858.
- P1,P4-Bis(5'-adenosyl) tetraphosphate + H2O => 2 ADP + 2 H+ in the cytosol. Ap4A hydrolase (EC 3.6.1.41), no gene assigned. Rhea 24252, 24253; KEGG R00125; MetaNetX MNXR95856.
- ATP + H2O + H+ => ITP + Ammonium in the cytosol. ATP amine hydrolysis (spontaneous) (EC 3.5.4.17, 3.5.4.18), spontaneous (no gene). Rhea 13037, 13038; KEGG R00088; MetaNetX MNXR96130.
- AMP + ITP <=> ADP + IDP in the cytosol. Adentylate kinase (ITP), encoded by k141_21_flag_0_multi_171_8380_len_25481_18. Rhea 29867, 29868; MetaNetX MNXR95453.
- H2O + ITP => H+ + IMP + Diphosphate in the cytosol. Nucleoside triphosphate pyrophosphorylase (itp) (EC 3.6.1.-, 3.6.1.8, 3.6.1.9), encoded by k141_151_flag_0_multi_166_9872_len_311393_88 or k141_179_flag_1_multi_180_9957_len_502919_182. Rhea 29399, 29400; KEGG R00720; MetaNetX MNXR102056.
- Cytosine + H2O + H+ => Ammonium + Uracil in the cytosol. Cytosine deaminase (EC 3.5.4.1), encoded by k141_148_flag_1_multi_175_0000_len_121949_67. Rhea 20605, 20606; KEGG R00974; MetaNetX MNXR96927.
- ATP + CMP <=> ADP + CDP in the cytosol. Cytidylate kinase (CMP) (EC 2.7.4.14, 2.7.4.25), encoded by k141_179_flag_1_multi_180_9957_len_502919_356. Rhea 11600, 11601; KEGG R00512; MetaNetX MNXR97047.
- ATP + CDP <=> ADP + CTP in the cytosol. Nucleoside-diphosphate kinase (ATP:CDP) (EC 2.7.4.6), encoded by k141_153_flag_0_multi_176_9833_len_253373_49 or k141_21_flag_0_multi_171_8380_len_25481_18. Rhea 25237, 25238; KEGG R00570; MetaNetX MNXR101936.
- CTP + H2O => CMP + H+ + Diphosphate in the cytosol. Nucleoside triphosphate pyrophosphorylase (ctp) (EC 3.6.1.65, 3.6.1.8, 3.6.1.9), encoded by k141_140_flag_0_multi_176_9224_len_54551_46 or k141_151_flag_0_multi_166_9872_len_311393_88 or k141_41_flag_0_multi_178_3207_len_47828_18. Rhea 27762, 27763; KEGG R00515; MetaNetX MNXR102053.
- CTP + Flavodoxin (reduced) - obsolete => DCTP + Flavodoxin (oxidized) - obsolete + H2O in the cytosol. Ribonucleoside-triphosphate reductase (CTP) (flavodoxin), encoded by k141_151_flag_0_multi_166_9872_len_311393_94. MetaNetX MNXR104077.
- DCTP + H2O + H+ => DUTP + Ammonium in the cytosol. DCTP deaminase (EC 3.5.4.13), encoded by k141_179_flag_1_multi_180_9957_len_502919_45. Rhea 22680, 22681; KEGG R02325; MetaNetX MNXR97201.
- DUTP + H2O => DUMP + H+ + Diphosphate in the cytosol. DUTP diphosphatase (EC 3.6.1.-, 3.6.1.23, 3.6.1.9), encoded by k141_179_flag_1_multi_180_9957_len_502919_226. Rhea 10248, 10249; KEGG R02100; MetaNetX MNXR97822.
- DUMP + H2O => Deoxyuridine + Phosphate in the cytosol. 5'-nucleotidase (dUMP) (EC 3.1.3.5, 3.1.3.89), encoded by k141_118_flag_1_multi_148_8511_len_12071_4. Rhea 29355, 29356; KEGG R02102; MetaNetX MNXR102028.
- ATP + Deoxyuridine => ADP + DUMP + H+ in the cytosol. Deoxyuridine kinase (ATP:Deoxyuridine) (EC 2.7.1.145, 2.7.1.21), encoded by k141_63_flag_0_multi_181_9736_len_164767_104. Rhea 28206, 28207; KEGG R02099; MetaNetX MNXR97817.
- DUMP + 5,10-Methylenetetrahydrofolate => 7,8-Dihydrofolate + DTMP in the cytosol. Thymidylate synthase (EC 2.1.1.45), encoded by k141_180_flag_0_multi_176_9869_len_322756_223. Rhea 12104, 12105; KEGG R02101; MetaNetX MNXR104889.
- ATP + DTMP <=> ADP + DTDP in the cytosol. DTMP kinase (EC 2.7.4.12, 2.7.4.13, 2.7.4.9), encoded by k141_126_flag_1_multi_152_9297_len_26085_8. Rhea 13517, 13518; KEGG R02094; MetaNetX MNXR97804.
- ATP + DTDP <=> ADP + DTTP in the cytosol. Nucleoside-diphosphate kinase (ATP:dTDP) (EC 2.7.4.6), encoded by k141_153_flag_0_multi_176_9833_len_253373_49 or k141_21_flag_0_multi_171_8380_len_25481_18. Rhea 27682, 27683; KEGG R02093; MetaNetX MNXR101937.
- DTTP + H2O => DTMP + H+ + Diphosphate in the cytosol. Nucleoside triphosphate pyrophosphorylase (dttp) (EC 3.6.1.19, 3.6.1.9), encoded by k141_151_flag_0_multi_166_9872_len_311393_88. Rhea 28534, 28535; KEGG R11323; MetaNetX MNXR97809.
- DTMP + H2O => Phosphate + Thymidine in the cytosol. 5'-nucleotidase (dTMP) (EC 3.1.3.35, 3.1.3.5, 3.1.3.89), encoded by k141_118_flag_1_multi_148_8511_len_12071_4. Rhea 11080, 11081; KEGG R01569; MetaNetX MNXR102035.
- ATP + Thymidine => ADP + DTMP + H+ in the cytosol. Thymidine kinase (ATP:thymidine) (EC 2.7.1.145, 2.7.1.21), encoded by k141_63_flag_0_multi_181_9736_len_164767_104. Rhea 19129, 19130; KEGG R01567; MetaNetX MNXR104885.
- ATP + DUMP <=> ADP + DUDP in the cytosol. Uridylate kinase (dUMP) (EC 2.7.4.13, 2.7.4.4, 2.7.4.9), encoded by k141_151_flag_0_multi_166_9872_len_311393_124. Rhea 30655, 30656; KEGG R02098; MetaNetX MNXR105160.
- ATP + DUDP <=> ADP + DUTP in the cytosol. Nucleoside-diphosphate kinase (ATP:dUDP) (EC 2.7.4.6), encoded by k141_153_flag_0_multi_176_9833_len_253373_49 or k141_21_flag_0_multi_171_8380_len_25481_18. Rhea 28582, 28583; KEGG R02331; MetaNetX MNXR101938.
- ATP + DCDP <=> ADP + DCTP in the cytosol. Nucleoside-diphosphate kinase (ATP:dCDP) (EC 2.7.4.6), encoded by k141_153_flag_0_multi_176_9833_len_253373_49 or k141_21_flag_0_multi_171_8380_len_25481_18. Rhea 27678, 27679; KEGG R02326; MetaNetX MNXR101939.
- DCTP + H2O => DCMP + H+ + Diphosphate in the cytosol. Nucleoside triphosphate pyrophosphorylase (dctp) (EC 3.6.1.12, 3.6.1.65, 3.6.1.9), encoded by k141_140_flag_0_multi_176_9224_len_54551_46 or k141_151_flag_0_multi_166_9872_len_311393_88 or k141_41_flag_0_multi_178_3207_len_47828_18. Rhea 22636, 22637; KEGG R01668; MetaNetX MNXR97203.
- ATP + DCMP <=> ADP + DCDP in the cytosol. Cytidylate kinase (dCMP) (EC 2.7.4.13, 2.7.4.14, 2.7.4.25), encoded by k141_179_flag_1_multi_180_9957_len_502919_356. Rhea 25094, 25095; KEGG R01665; MetaNetX MNXR97053.
- DCMP + H2O => Deoxycytidine + Phosphate in the cytosol. 5'-nucleotidase (dCMP) (EC 3.1.3.5, 3.1.3.89), encoded by k141_118_flag_1_multi_148_8511_len_12071_4. Rhea 29363, 29364; KEGG R01664; MetaNetX MNXR102033.
- Deoxycytidine + H2O + H+ => Deoxyuridine + Ammonium in the cytosol. Deoxycytidine deaminase (EC 3.5.4.5), encoded by k141_179_flag_1_multi_180_9957_len_502919_492. Rhea 13433, 13434; KEGG R02485; MetaNetX MNXR97207.
- CDP + Reduced thioredoxin => DCDP + H2O + Oxidized thioredoxin in the cytosol. Ribonucleoside-diphosphate reductase (CDP) (EC 1.17.4.1), encoded by k141_26_flag_0_multi_179_9835_len_128054_70 or k141_2_flag_1_multi_165_9900_len_397522_44. KEGG R02024; MetaNetX MNXR104064.
- CDP + Glutaredoxin (reduced) => DCDP + Glutaredoxin (oxidized) + H2O in the cytosol. Ribonucleoside-diphosphate reductase (CDP) (glutaredoxin), encoded by k141_2_flag_1_multi_165_9900_len_397522_103 or k141_41_flag_0_multi_178_3207_len_47828_22. MetaNetX MNXR104065.
- 2 GTP => Cyclic diguanosine monophosphate + 2 Diphosphate in the cytosol. Diguanylate cyclase, encoded by k141_106_flag_0_multi_180_9733_len_80949_41 or k141_118_flag_1_multi_148_8511_len_12071_3 or k141_148_flag_1_multi_175_0000_len_121949_58 or k141_153_flag_0_multi_176_9833_len_253373_191 or k141_160_flag_0_multi_181_9858_len_305387_66 or k141_180_flag_0_multi_176_9869_len_322756_202 or k141_26_flag_0_multi_179_9835_len_128054_75 or k141_26_flag_0_multi_179_9835_len_128054_81 or k141_2_flag_1_multi_165_9900_len_397522_170 or k141_2_flag_1_multi_165_9900_len_397522_187 or k141_2_flag_1_multi_165_9900_len_397522_67 or k141_75_flag_0_multi_176_7715_len_240425_130 or k141_75_flag_0_multi_176_7715_len_240425_170. MetaNetX MNXR97353.
- GTP + H2O + H+ => Ammonium + XTP in the cytosol. GTP amine hydrolysis (spontaneous), spontaneous (no gene). MetaNetX MNXR100459.
- H2O + XTP => H+ + Diphosphate + Xanthosine 5'-phosphate in the cytosol. Nucleoside triphosphate pyrophosphorylase (xtp) (EC 3.6.1.-, 3.6.1.66), encoded by k141_179_flag_1_multi_180_9957_len_502919_182. Rhea 28610, 28611; KEGG R02720; MetaNetX MNXR102051.
- 5-Phosphoguanylyl(3->5)guanosine + H2O => 2 GMP + H+ in the cytosol. Linear diguanylate phosphodiesterase, no gene assigned. MetaNetX MNXR101036.
- ATP + GDP <=> ADP + GTP in the cytosol. Nucleoside-diphosphate kinase (ATP:GDP) (EC 2.7.4.6), encoded by k141_153_flag_0_multi_176_9833_len_253373_49 or k141_21_flag_0_multi_171_8380_len_25481_18. Rhea 27686, 27687; KEGG R00330; MetaNetX MNXR96119.
- ATP + UDP <=> ADP + UTP in the cytosol. Nucleoside-diphosphate kinase (ATP:UDP) (EC 2.7.4.6), encoded by k141_153_flag_0_multi_176_9833_len_253373_49 or k141_21_flag_0_multi_171_8380_len_25481_18. Rhea 25098, 25099; KEGG R00156; MetaNetX MNXR101935.
- H2O + UTP => H+ + Diphosphate + UMP in the cytosol. Nucleoside triphosphate pyrophosphorylase (utp) (EC 3.6.1.8, 3.6.1.9), encoded by k141_151_flag_0_multi_166_9872_len_311393_88. Rhea 29395, 29396; KEGG R00662; MetaNetX MNXR102055.
- Flavodoxin (reduced) - obsolete + UTP => DUTP + Flavodoxin (oxidized) - obsolete + H2O in the cytosol. Ribonucleoside-triphosphate reductase (UTP) (flavodoxin), encoded by k141_151_flag_0_multi_166_9872_len_311393_94. MetaNetX MNXR104080.
- ATP + H+ + Nicotinate D-ribonucleotide <=> Deamino-NAD+ + Diphosphate in the cytosol. Nicotinate-nucleotide adenylyltransferase (EC 2.7.7.1, 2.7.7.18), encoded by k141_121_flag_0_multi_182_9847_len_142761_109. Rhea 22860, 22861; KEGG R03005; MetaNetX MNXR101978.
- CMP + H2O => Cytidine + Phosphate in the cytosol. 5'-nucleotidase (CMP) (EC 3.1.3.5, 3.1.3.91), encoded by k141_118_flag_1_multi_148_8511_len_12071_4 or k141_179_flag_1_multi_180_9957_len_502919_119. Rhea 29367, 29368; KEGG R00511; MetaNetX MNXR102034.
- Cytidine + H2O + H+ => Ammonium + Uridine in the cytosol. Cytidine deaminase (EC 3.5.4.5), encoded by k141_179_flag_1_multi_180_9957_len_502919_492. Rhea 16069, 16070; KEGG R01878; MetaNetX MNXR97039.
- AMP + H2O => Adenosine + Phosphate in the cytosol. 5'-nucleotidase (AMP) (EC 3.1.3.5), encoded by k141_118_flag_1_multi_148_8511_len_12071_4. Rhea 29375, 29376; KEGG R00183; MetaNetX MNXR102037.
- Adenosine + ATP => ADP + AMP + H+ in the cytosol. Adenosine kinase (EC 2.7.1.20, 2.7.1.74), encoded by k141_179_flag_1_multi_180_9957_len_502919_453 or k141_21_flag_0_multi_171_8380_len_25481_18. Rhea 20824, 20825; KEGG R00185; MetaNetX MNXR95456.
- GTP + H2O => GMP + H+ + Diphosphate in the cytosol. Nucleoside triphosphate pyrophosphorylase (gtp) (EC 3.6.1.-, 3.6.1.8, 3.6.1.9), encoded by k141_140_flag_0_multi_176_9224_len_54551_46 or k141_151_flag_0_multi_166_9872_len_311393_88 or k141_41_flag_0_multi_178_3207_len_47828_18. Rhea 29391, 29392; KEGG R00426; MetaNetX MNXR102052.
- ATP + H2O => AMP + H+ + Diphosphate in the cytosol. Nucleoside triphosphate pyrophosphorylase (atp) (EC 3.6.1.8, 3.6.1.9), encoded by k141_151_flag_0_multi_166_9872_len_311393_88. Rhea 14245, 14246; KEGG R00087; MetaNetX MNXR102054.
- ADP + Reduced thioredoxin => DADP + H2O + Oxidized thioredoxin in the cytosol. Ribonucleoside-diphosphate reductase (ADP) (EC 1.17.4.1), encoded by k141_26_flag_0_multi_179_9835_len_128054_70 or k141_2_flag_1_multi_165_9900_len_397522_44. KEGG R02017; MetaNetX MNXR104060.
- ATP + DAMP <=> ADP + DADP in the cytosol. Deoxyadenylate kinase (EC 2.7.4.11, 2.7.4.13, 2.7.4.3), encoded by k141_21_flag_0_multi_171_8380_len_25481_18. Rhea 23100, 23101; KEGG R01547; MetaNetX MNXR96117.
- ATP + DADP <=> ADP + DATP in the cytosol. Nucleoside-diphosphate kinase (ATP:dADP) (EC 2.7.4.6), encoded by k141_153_flag_0_multi_176_9833_len_253373_49 or k141_21_flag_0_multi_171_8380_len_25481_18. Rhea 27674, 27675; KEGG R01137; MetaNetX MNXR101940.
- DATP + H2O + H+ => DITP(4-) + Ammonium in the cytosol. DATP amine hydrolysis (spontaneous), spontaneous (no gene). MetaNetX MNXR97174.
- DITP(4-) + H2O => DIMP C10H12N4O7P + H+ + Diphosphate in the cytosol. Nucleoside triphosphate pyrophosphorylase (ditp) (EC 3.6.1.-, 3.6.1.66), encoded by k141_151_flag_0_multi_166_9872_len_311393_88 or k141_179_flag_1_multi_180_9957_len_502919_182. Rhea 28342, 28343; KEGG R03531; MetaNetX MNXR102050.
- DIMP C10H12N4O7P + H2O => Deoxyinosine + Phosphate in the cytosol. 5'-nucleotidase (dIMP), no gene assigned. Rhea 29383, 29384; MetaNetX MNXR102031.
- DATP + H2O => DAMP + H+ + Diphosphate in the cytosol. Nucleoside triphosphate pyrophosphorylase (datp) (EC 3.6.1.19, 3.6.1.9), encoded by k141_151_flag_0_multi_166_9872_len_311393_88. Rhea 28334, 28335; MetaNetX MNXR97173.
- DAMP + H2O => Deoxyadenosine + Phosphate in the cytosol. 5'-nucleotidase (dAMP) (EC 3.1.3.5, 3.1.3.89), encoded by k141_118_flag_1_multi_148_8511_len_12071_4. Rhea 29371, 29372; KEGG R02088; MetaNetX MNXR102036.
- ADP + Glutaredoxin (reduced) => DADP + Glutaredoxin (oxidized) + H2O in the cytosol. Ribonucleoside-diphosphate reductase (ADP) (glutaredoxin), encoded by k141_2_flag_1_multi_165_9900_len_397522_103 or k141_41_flag_0_multi_178_3207_len_47828_22. MetaNetX MNXR104061.
- GDP + Reduced thioredoxin => DGDP + H2O + Oxidized thioredoxin in the cytosol. Ribonucleoside-diphosphate reductase (GDP) (EC 1.17.4.1), encoded by k141_26_flag_0_multi_179_9835_len_128054_70 or k141_2_flag_1_multi_165_9900_len_397522_44. KEGG R02019; MetaNetX MNXR104062.
- ATP + DGMP <=> ADP + DGDP in the cytosol. Deoxyguanylate kinase (dGMP:ATP) (EC 2.7.4.12, 2.7.4.13, 2.7.4.8), encoded by k141_153_flag_0_multi_176_9833_len_253373_30. Rhea 12697, 12698; KEGG R02090; MetaNetX MNXR97320.
- ATP + DGDP <=> ADP + DGTP in the cytosol. Nucleoside-diphosphate kinase (ATP:dGDP) (EC 2.7.4.6), encoded by k141_153_flag_0_multi_176_9833_len_253373_49 or k141_21_flag_0_multi_171_8380_len_25481_18. Rhea 27690, 27691; KEGG R01857; MetaNetX MNXR96118.
- DGTP + H2O => DGMP + H+ + Diphosphate in the cytosol. Nucleoside triphosphate pyrophosphorylase (dgtp) (EC 3.6.1.-, 3.6.1.19, 3.6.1.9), encoded by k141_140_flag_0_multi_176_9224_len_54551_46 or k141_151_flag_0_multi_166_9872_len_311393_88 or k141_41_flag_0_multi_178_3207_len_47828_18. Rhea 28362, 28363; KEGG R01855; MetaNetX MNXR102049.
- DGMP + H2O => Deoxyguanosine + Phosphate in the cytosol. 5'-nucleotidase (dGMP) (EC 3.1.3.5, 3.1.3.89), encoded by k141_118_flag_1_multi_148_8511_len_12071_4. Rhea 29379, 29380; KEGG R01968; MetaNetX MNXR102038.
- DGTP + H2O => Deoxyguanosine + Inorganic triphosphate in the cytosol. Nucleoside triphosphate tripolyhydrolase (EC 3.1.5.1), encoded by k141_151_flag_0_multi_166_9872_len_311393_150. Rhea 15193, 15194; KEGG R01856; MetaNetX MNXR102057.
- GDP + Glutaredoxin (reduced) => DGDP + Glutaredoxin (oxidized) + H2O in the cytosol. Ribonucleoside-diphosphate reductase (GDP) (glutaredoxin), encoded by k141_2_flag_1_multi_165_9900_len_397522_103 or k141_41_flag_0_multi_178_3207_len_47828_22. MetaNetX MNXR104063.
- Reduced thioredoxin + UDP => DUDP + H2O + Oxidized thioredoxin in the cytosol. Ribonucleoside-diphosphate reductase (UDP) (EC 1.17.4.1), encoded by k141_26_flag_0_multi_179_9835_len_128054_70 or k141_2_flag_1_multi_165_9900_len_397522_44. KEGG R02018; MetaNetX MNXR104066.
- Glutaredoxin (reduced) + UDP => DUDP + Glutaredoxin (oxidized) + H2O in the cytosol. Ribonucleoside-diphosphate reductase (UDP) (glutaredoxin), encoded by k141_2_flag_1_multi_165_9900_len_397522_103 or k141_41_flag_0_multi_178_3207_len_47828_22. MetaNetX MNXR104067.
- ATP + Flavodoxin (reduced) - obsolete => DATP + Flavodoxin (oxidized) - obsolete + H2O in the cytosol. Ribonucleoside-triphosphate reductase (ATP) (flavodoxin), encoded by k141_151_flag_0_multi_166_9872_len_311393_94. MetaNetX MNXR104071.
- Flavodoxin (reduced) - obsolete + GTP => DGTP + Flavodoxin (oxidized) - obsolete + H2O in the cytosol. Ribonucleoside-triphosphate reductase (GTP) (flavodoxin), encoded by k141_151_flag_0_multi_166_9872_len_311393_94. MetaNetX MNXR104074.

Genes: k141_118_flag_1_multi_148_8511_len_12071_4, k141_63_flag_0_multi_181_9736_len_164767_114, k141_21_flag_0_multi_171_8380_len_25481_18, k141_2_flag_1_multi_165_9900_len_397522_370, k141_179_flag_1_multi_180_9957_len_502919_453, k141_121_flag_0_multi_182_9847_len_142761_129, k141_2_flag_1_multi_165_9900_len_397522_75, k141_41_flag_0_multi_178_3207_len_47828_18, k141_63_flag_0_multi_181_9736_len_164767_76, k141_63_flag_0_multi_181_9736_len_164767_61, k141_75_flag_0_multi_176_7715_len_240425_12, k141_67_flag_0_multi_188_1597_len_88946_15, k141_148_flag_1_multi_175_0000_len_121949_67, k141_179_flag_1_multi_180_9957_len_502919_492, k141_179_flag_1_multi_180_9957_len_502919_356, k141_179_flag_1_multi_180_9957_len_502919_45, k141_153_flag_0_multi_176_9833_len_253373_30, k141_106_flag_0_multi_180_9733_len_80949_41, k141_118_flag_1_multi_148_8511_len_12071_3, k141_148_flag_1_multi_175_0000_len_121949_58, k141_153_flag_0_multi_176_9833_len_253373_191, k141_160_flag_0_multi_181_9858_len_305387_66, k141_180_flag_0_multi_176_9869_len_322756_202, k141_26_flag_0_multi_179_9835_len_128054_75, k141_26_flag_0_multi_179_9835_len_128054_81, k141_2_flag_1_multi_165_9900_len_397522_170, k141_2_flag_1_multi_165_9900_len_397522_187, k141_2_flag_1_multi_165_9900_len_397522_67, k141_75_flag_0_multi_176_7715_len_240425_130, k141_75_flag_0_multi_176_7715_len_240425_170, k141_126_flag_1_multi_152_9297_len_26085_8, k141_63_flag_0_multi_181_9736_len_164767_104, k141_179_flag_1_multi_180_9957_len_502919_490, k141_179_flag_1_multi_180_9957_len_502919_226, k141_151_flag_0_multi_166_9872_len_311393_89, k141_179_flag_1_multi_180_9957_len_502919_203, k141_63_flag_0_multi_181_9736_len_164767_135, k141_151_flag_0_multi_166_9872_len_311393_315, k141_160_flag_0_multi_181_9858_len_305387_274, k141_2_flag_1_multi_165_9900_len_397522_78, k141_153_flag_0_multi_176_9833_len_253373_49, k141_121_flag_0_multi_182_9847_len_142761_109, k141_179_flag_1_multi_180_9957_len_502919_119, k141_140_flag_0_multi_176_9224_len_54551_46, k141_151_flag_0_multi_166_9872_len_311393_88, k141_179_flag_1_multi_180_9957_len_502919_182, k141_151_flag_0_multi_166_9872_len_311393_150, k141_179_flag_1_multi_180_9957_len_502919_491, k141_26_flag_0_multi_179_9835_len_128054_70, k141_2_flag_1_multi_165_9900_len_397522_44, k141_2_flag_1_multi_165_9900_len_397522_103, k141_41_flag_0_multi_178_3207_len_47828_22, k141_151_flag_0_multi_166_9872_len_311393_94, k141_180_flag_0_multi_176_9869_len_322756_223, k141_151_flag_0_multi_166_9872_len_311393_124, k141_179_flag_1_multi_180_9957_len_502919_488